One subsystem of AGORA 1.03 Lactococcus garvieae ATCC 49156, a genome-scale metabolic model of Lactococcus garvieae ATCC 49156: 4 reactions and 3 genes.

1. Acetylornithine deacetylase, reversible
   N(2)-acetyl-L-ornithine + H2O <-> acetate + Ornithine  (cytosol)
   Genes: g.26658.CDS.955

2. L Citrulline N5 carbamoyldihydrolase
   L-citrulline + H2O + 2 H+ <-> CO2 + Ammonium + Ornithine  (cytosol)
   Genes: g.26658.CDS.893

3. ornithine carbamoyltransferase, EC 2.1.3.3
   Carbamoyl phosphate + Ornithine <-> L-citrulline + H+ + phosphate  (cytosol)
   Genes: g.26658.CDS.376

4. L-Glutamate 5-Semialdehyde Dehydratase (Spontaneous)
   L-Glutamate 5-semialdehyde -> 1-Pyrroline-5-carboxylate + H2O + H+  (cytosol)
   Genes: unknown gene

Subsystem: Urea cycle